Path2Models BMID000000141098: Carbon fixation pathways in prokaryotes
Organism: Staphylococcus aureus (strain NCTC 8325)
23 reactions and 41 genes.
The model assigns no subsystems; reactions are grouped by the KEGG pathway of their KEGG reaction, so a group may be only a fragment of its pathway. Arrows are two-way because the pipeline did not curate directions.

1. Succinate:CoA ligase (ADP-forming), EC 6.2.1.4, 6.2.1.5
   ADP + phosphate + succinyl-CoA(5-) <-> CoA + succinate(2-) + ATP  (intracellular)
   Genes: sucC or SAOUHSC_01218
   KEGG R00405

2. Succinate:(acceptor) oxidoreductase, EC 1.3.5.1, 1.3.99.1
   H(+) + succinate(2-) + FAD <-> H(+) + FADH2 + fumarate(2-)  (intracellular)
   Genes: SAOUHSC_01103 or sdhA or sdhB
   KEGG R00408

3. (S)-malate hydro-lyase (fumarate-forming), EC 4.2.1.2
   H2O + fumarate(2-) <-> (S)-malate  (intracellular)
   Genes: fumC
   KEGG R01082

4. succinyl-CoA:malate CoA-transferase, EC 2.8.3.-
   succinyl-CoA(5-) + (S)-malate <-> (S)-malyl-CoA + succinate(2-)  (intracellular)
   Genes: sucC or SAOUHSC_01218
   KEGG R00406

5. isocitrate hydro-lyase (cis-aconitate-forming), EC 4.2.1.3
   H2O + cis-aconitate(3-) <-> isocitrate(3-)  (intracellular)
   Genes: SAOUHSC_01347
   KEGG R01900

6. Isocitrate:NADP+ oxidoreductase (decarboxylating), EC 1.1.1.42
   CO(2) + 2-oxoglutarate + NADPH <-> NADP(+) + isocitrate(3-)  (intracellular)
   Genes: SAOUHSC_01801
   KEGG R00267

7. 5,10-methylenetetrahydrofolate:NADP+ oxidoreductase, EC 1.5.1.5
   (6R)-5,10-methylenetetrahydrofolate + NADP(+) <-> (6R)-5,10-methenyltetrahydrofolate + NADPH  (intracellular)
   Genes: SAOUHSC_01007
   KEGG R01220

8. 5,10-Methenyltetrahydrofolate 5-hydrolase (decyclizing), EC 3.5.4.9, 6.3.4.3
   H2O + (6R)-5,10-methenyltetrahydrofolate <-> H(+) + 10-formyltetrahydrofolate(2-)  (intracellular)
   Genes: SAOUHSC_01007
   KEGG R01655

9. Formate:tetrahydrofolate ligase (ADP-forming), EC 3.5.4.9, 6.3.4.3
   ATP + formate + (6S)-5,6,7,8-tetrahydrofolate <-> 10-formyltetrahydrofolate(2-) + ADP + phosphate  (intracellular)
   Genes: SAOUHSC_01845 or SAOUHSC_01016 or purH
   KEGG R00943

10. formate:NADP+ oxidoreductase, EC 1.2.1.2, 1.2.1.43
   formate + NADP(+) <-> CO(2) + NADPH  (intracellular)
   Genes: SAOUHSC_00142 or SAOUHSC_02582
   KEGG R00134

11. 2-oxoglutarate:ferredoxin oxidoreductase (decarboxylating), EC 1.2.7.3
   2 H(+) + CO(2) + 2 reduced ferredoxin + succinyl-CoA(5-) <-> CoA + 2 oxidized ferredoxin + 2-oxoglutarate  (intracellular)
   Genes: SAOUHSC_01266 or SAOUHSC_01267 or SAOUHSC_01043 or SAOUHSC_01416 or sucA or SAOUHSC_01614
   KEGG R01197

12. pyruvate:ferredoxin 2-oxidoreductase (CoA-acetylating), EC 1.2.7.-, 1.2.7.1
   H(+) + CO(2) + reduced ferredoxin + acetyl-CoA(4-) <-> CoA + oxidized ferredoxin + pyruvate  (intracellular)
   Genes: SAOUHSC_00187 or SAOUHSC_01040 or SAOUHSC_01041 or SAOUHSC_01042 or SAOUHSC_01043 or SAOUHSC_01614
   KEGG R01196

13. Pyruvate:carbon-dioxide ligase (ADP-forming), EC 6.4.1.1
   pyruvate + ATP + bicarbonate <-> H(+) + oxaloacetate + ADP + phosphate  (intracellular)
   Genes: SAOUHSC_01064
   KEGG R00344

14. acetyl-CoA:oxaloacetate C-acetyltransferase [(pro-S)-carboxymethyl-forming, ADP-phosphorylating], EC 2.3.3.8, 4.1.3.6
   CoA + citrate + ATP <-> acetyl-CoA(4-) + oxaloacetate + ADP + phosphate  (intracellular)
   Genes: SAOUHSC_01802
   KEGG R00352

15. Acetate:CoA ligase (AMP-forming), EC 6.2.1.1
   diphosphate(3-) + AMP + acetyl-CoA(4-) <-> CoA + acetate + ATP  (intracellular)
   Genes: SAOUHSC_01846 or SAOUHSC_02929
   KEGG R00235

16. ATP:acetate phosphotransferase, EC 2.7.2.1, 2.7.2.15
   acetyl phosphate(2-) + ADP <-> acetate + ATP  (intracellular)
   Genes: SAOUHSC_01820
   KEGG R00315

17. Acetyl-CoA:acetyl-CoA C-acetyltransferase, EC 2.3.1.16, 2.3.1.9
   CoA + acetoacetyl-CoA(4-) <-> 2 acetyl-CoA(4-)  (intracellular)
   Genes: SAOUHSC_00336 or SAOUHSC_00558
   KEGG R00238

18. acetyl-CoA:phosphate acetyltransferase, EC 2.3.1.8
   CoA + acetyl phosphate(2-) <-> acetyl-CoA(4-) + phosphate  (intracellular)
   Genes: eutD
   KEGG R00230

19. Acetyl-CoA:carbon-dioxide ligase (ADP-forming), EC 6.4.1.2
   H(+) + malonyl-CoA(5-) + ADP + phosphate <-> acetyl-CoA(4-) + ATP + bicarbonate  (intracellular)
   Genes: SAOUHSC_01623 or SAOUHSC_01624 or SAOUHSC_01709 or SAOUHSC_01710 or SAOUHSC_01808 or SAOUHSC_01809
   KEGG R00742

20. phosphate:oxaloacetate carboxy-lyase (adding phosphate;phosphoenolpyruvate-forming), EC 4.1.1.31
   H(+) + oxaloacetate + phosphate <-> CO(2) + H2O + phosphoenolpyruvate  (intracellular)
   Genes: SAOUHSC_01910
   KEGG R00345

21. ATP:pyruvate,water phosphotransferase, EC 2.7.9.2
   H2O + pyruvate + ATP <-> 2 H(+) + AMP + phosphoenolpyruvate + phosphate  (intracellular)
   Genes: SAOUHSC_01806
   KEGG R00199

22. citrate hydro-lyase (cis-aconitate-forming), EC 4.2.1.3, 4.2.1.4
   H2O + cis-aconitate(3-) <-> citrate  (intracellular)
   Genes: SAOUHSC_01347
   KEGG R01325

23. (S)-3-Hydroxybutanoyl-CoA:NAD+ oxidoreductase, EC 1.1.1.157, 1.1.1.211, 1.1.1.35
   H(+) + NADH(2-) + acetoacetyl-CoA(4-) <-> (S)-3-hydroxybutanoyl-CoA(4-) + NAD(+)  (intracellular)
   Genes: SAOUHSC_00196
   KEGG R01975

Genes: SAOUHSC_01846, SAOUHSC_02929, SAOUHSC_01266, SAOUHSC_01267, SAOUHSC_01043, SAOUHSC_01416, sucA, SAOUHSC_01614, sucC, SAOUHSC_01218, fumC, SAOUHSC_01347, SAOUHSC_01064, SAOUHSC_00196, SAOUHSC_00336, SAOUHSC_00558, eutD, SAOUHSC_01820, SAOUHSC_01801, SAOUHSC_01623, SAOUHSC_01624, SAOUHSC_01709, SAOUHSC_01710, SAOUHSC_01808, SAOUHSC_01809, SAOUHSC_01103, sdhA, sdhB, SAOUHSC_01007, SAOUHSC_01845, SAOUHSC_01016, purH, SAOUHSC_00187, SAOUHSC_01040, SAOUHSC_01041, SAOUHSC_01042, SAOUHSC_01802, SAOUHSC_01910, SAOUHSC_01806, SAOUHSC_00142, SAOUHSC_02582